Pentose and glucuronate interconversions in Lachnospiraceae bacterium JC7
Subsystem of 1165092.0 (lanl/friendlyNets), a genome-scale metabolic model of Lachnospiraceae bacterium JC7. It holds 16 reactions and 17 genes.
The model file names no subsystems; reactions are grouped by the subsystem or pathway that their identifiers have in BiGG, VMH, KEGG or MetaCyc, so a group may be only a fragment of its pathway.

reaction | equation | compartment | EC | gene rule | PMID
ATP:D-xylulose 5-phosphotransferase | D-Lyxulose + ATP → D-Xylulose5-phosphate + ADP + H+ | cytosol | 2.7.1.17 | ETP71542.1 | -
L-ribulose-5-phosphate 4-epimerase | L-ribulose-5-phosphate ⇌ D-Xylulose5-phosphate | cytosol | 5.1.3.4 | ETP71552.1 or ETP70915.1 | -
ATP:D-ribulose 5-phosphotransferase | D-Ribulose + ATP → ADP + H+ + D-Ribulose5-phosphate | cytosol | 2.7.1.16, 2.7.1.47 | ETP71551.1 | -
5-Dehydro-4-deoxy-D-glucuronate ketol-isomerase | 5-Dehydro-4-deoxy-D-glucuronate ⇌ 2,5-Diketo-3-deoxy-D-gluconate | cytosol | 5.3.1.17 | ETP71600.1 | -
2-Dehydro-3-deoxy-D-gluconate:NAD+ 5-oxidoreductase | NAD + 2-keto-3-deoxygluconate ⇌ NADH + H+ + 2,5-Diketo-3-deoxy-D-gluconate | cytosol | 1.1.1.125, 1.1.1.127 | ETP73228.1 | -
L-Arabinose aldose-ketose-isomerase | L-Arabinose ⇌ L-Ribulose | cytosol | 5.3.1.4 | ETP71553.1 | -
ATP:L-ribulose 5-phosphotransferase | ATP + L-Ribulose → ADP + H+ + L-ribulose-5-phosphate | cytosol | 2.7.1.16 | ETP71551.1 | -
3-Dehydro-L-gulonate:NADP+ 2-oxidoreductase | 3-Dehydro-L-gulonate + NADP ⇌ 2,3-Dioxo-L-gulonate + NADPH + H+ | cytosol | 1.1.1.130 | ETP72306.1 | -
3-Dehydro-L-gulonate:NAD+ 2-oxidoreductase | NAD + 3-Dehydro-L-gulonate ⇌ NADH + H+ + 2,3-Dioxo-L-gulonate | cytosol | 1.1.1.130 | ETP72306.1 | -
D-Galacturonate aldose-ketose-isomerase | D-Galacturonate ⇌ D-Tagaturonate | cytosol | 5.3.1.12 | ETP73328.1 or ETP72569.1 | -
D-Altronate:NAD+ 3-oxidoreductase | D-Altronate + NAD ⇌ NADH + H+ + D-Tagaturonate | cytosol | 1.1.1.58 | ETP72032.1 | -
D-Galacturonate aldose-ketose-isomerase | galacturonate ⇌ D-Tagaturonate | cytosol | 5.3.1.12 | ETP73328.1 or ETP72569.1 | -
D-altronate hydro-lyase (2-dehydro-3-deoxy-D-gluconate-forming) | D-Altronate → H2O + 2-keto-3-deoxygluconate | cytosol | 4.2.1.7 | ETP72031.1 or ETP72571.1 or ETP72572.1 | -
D-Mannonate:NAD+ 5-oxidoreductase | D-Mannonate + NAD ⇌ D-Fructuronate + NADH + H+ | cytosol | 1.1.1.57 | ETP71613.1 | -
D-glucuronate aldose-ketose-isomerase | Glucuronate ⇌ D-Fructuronate | cytosol | 5.3.1.12 | ETP73328.1 or ETP72569.1 | -
D-mannonate hydro-lyase | D-Mannonate → H2O + 2-keto-3-deoxygluconate | cytosol | 4.2.1.8 | ETP73725.1 or ETP71614.1 | -

Genes: ETP71542.1, ETP71552.1, ETP70915.1, ETP71551.1, ETP71600.1, ETP71553.1, ETP72306.1, ETP73228.1, ETP73328.1, ETP72569.1, ETP72032.1, ETP72031.1, ETP72571.1, ETP72572.1, ETP71613.1, ETP73725.1, ETP71614.1